KBase model GCF_001887595.1: Pyruvate metabolism
Organism: Luteibacter rhizovicinus DSM 16549
8 reactions and 10 genes.
The model file names no subsystems; reactions are grouped by the subsystem or pathway that their identifiers have in BiGG, VMH, KEGG or MetaCyc, so a group may be only a fragment of its pathway.

- Phosphate + Oxaloacetate + H+ ⇌ H2O + CO2 + Phosphoenolpyruvate in the cytosol. phosphate:oxaloacetate carboxy-lyase (adding phosphate;phosphoenolpyruvate-forming) (EC 4.1.1.31), encoded by BJI69_RS04145. KEGG R00345.
- H2O + NAD + L-Lactaldehyde ⇌ NADH + 2 H+ + L-Lactate in the cytosol. (S)-lactaldehyde:NAD+ oxidoreductase (EC 1.2.1.-, 1.2.1.21, 1.2.1.22), encoded by BJI69_RS01265. KEGG R01446.
- H2O + Acetylphosphate → Phosphate + Acetate + H+ in the cytosol. Acetyl phosphate phosphohydrolase (EC 3.6.1.7), encoded by BJI69_RS12780. KEGG R00317.
- H2O + (R)-S-Lactoylglutathione → GSH + H+ + D-Lactate in the cytosol. (R)-S-Lactoylglutathione hydrolase (EC 3.1.2.6), encoded by BJI69_RS10970 and BJI69_RS21845. KEGG R01736.
- (R)-S-Lactoylglutathione ⇌ GSH + 2-Oxopropanal in the cytosol. (R)-S-Lactoylglutathione methylglyoxal-lyase (isomerizing) (EC 4.4.1.5), encoded by BJI69_RS21145 and BJI69_RS12440. KEGG R02530.
- H2O + Acetyl-CoA + Glyoxalate → CoA + H+ + L-Malate in the cytosol. acetyl-CoA:glyoxylate C-acetyltransferase (thioester-hydrolysing, carboxymethyl-forming) (EC 2.3.3.9, 4.1.3.2), encoded by BJI69_RS05705. KEGG R00472.
- NADP + L-Malate → NADPH + CO2 + Pyruvate in the cytosol. (S)-Malate:NADP+ oxidoreductase(oxaloacetate-decarboxylating) (EC 1.1.1.40), encoded by BJI69_RS05045. KEGG R00216.
- H2O + ATP + Pyruvate → Phosphate + AMP + Phosphoenolpyruvate + 3 H+ in the cytosol. ATP:pyruvate,water phosphotransferase (EC 2.7.9.2), encoded by BJI69_RS16155. KEGG R00199.

Genes: BJI69_RS16155, BJI69_RS04145, BJI69_RS01265, BJI69_RS12780, BJI69_RS05045, BJI69_RS10970, BJI69_RS21845, BJI69_RS05705, BJI69_RS21145, BJI69_RS12440